One subsystem of all_models_refined (auz107/DS_Lab), a genome-scale metabolic model of Chlamydomonas reinhardtii: 348 reactions and 49 genes (part 1 of 4).

reaction | equation | compartment | EC | gene rule | PMID
glycerol-3-phosphate acyltransferase (C16:0) | Glycerol 3-phosphate + Palmitoyl-ACP (n-C16:0ACP) → 1-hexadecanoyl-sn-glycerol 3-phosphate + acyl carrier protein | chloroplast | 2.3.1.15 | CRv4_Au5.s13.g4608.t1 and CRv4_Au5.s2.g9657.t1 | -
1-hexadecanoyl-sn-glycerol 3-phosphate O-acyltransferase ((9Z)-C18:1) (ACP substrate) | 1-hexadecanoyl-sn-glycerol 3-phosphate + cis-octadec-9-enoyl-[acyl-carrier protein] ((9Z)-n-C18:1) → acyl carrier protein + 1-hexadecanoyl,2-(9Z)-octadecenoyl-sn-glycerol 3-phosphate | chloroplast | - | CRv4_Au5.s13.g4608.t1 and CRv4_Au5.s2.g9504.t1 | -
phosphatidate phosphatase (16:0/18:1(9Z)), chloroplast | H2O + 1-hexadecanoyl,2-(9Z)-octadecenoyl-sn-glycerol 3-phosphate → 1,2-Diacyl-sn-glycerol (1-hexadecanoyl,2-(9Z)-octadecenoyl, 16:0/18:1(9Z)) + Phosphate | chloroplast | - | CRv4_Au5.s5.g11963.t1 or CRv4_Au5.s5.g12146.t1 | -
diacylglycerol kinase (16:0/18:1(9Z)), chloroplast | 1,2-Diacyl-sn-glycerol (1-hexadecanoyl,2-(9Z)-octadecenoyl, 16:0/18:1(9Z)) + ATP → ADP + H+ + 1-hexadecanoyl,2-(9Z)-octadecenoyl-sn-glycerol 3-phosphate | chloroplast | - | CRv4_Au5.s7.g13684.t1 | -
1-hexadecanoyl-sn-glycerol 3-phosphate O-acyltransferase (n-C16:0) (ACP substrate) | 1-hexadecanoyl-sn-glycerol 3-phosphate + Palmitoyl-ACP (n-C16:0ACP) → acyl carrier protein + 1,2-dihexadecanoyl-sn-glycerol 3-phosphate | chloroplast | 2.3.1.51 | CRv4_Au5.s13.g4608.t1 and CRv4_Au5.s2.g9504.t1 | -
Phosphatidate phosphatase (n-C16:0) | H2O + 1,2-dihexadecanoyl-sn-glycerol 3-phosphate → 1,2-Diacyl-sn-glycerol (dihexadecanoyl, n-C16:0) + Phosphate | chloroplast | 3.1.3.4 | CRv4_Au5.s5.g11963.t1 or CRv4_Au5.s5.g12146.t1 | -
diacylglycerol kinase (n-C16:0) | 1,2-Diacyl-sn-glycerol (dihexadecanoyl, n-C16:0) + ATP → ADP + H+ + 1,2-dihexadecanoyl-sn-glycerol 3-phosphate | chloroplast | 2.7.1.107 | CRv4_Au5.s7.g13684.t1 | -
sulfolipid synthase (16:0/16:0) | 1,2-Diacyl-sn-glycerol (dihexadecanoyl, n-C16:0) + UDP-6-sulfoquinovose → H+ + Sulfoquinovosyldiacylglycerol (dihexadecanoyl, n-C16:0) + UDP | chloroplast | - | CRv4_Au5.s1.g1736.t1 | -
glycerol-3-phosphate acyltransferase (C18:0) | Glycerol 3-phosphate + Octadecanoyl-ACP (n-C18:0ACP) → 1-octadecanoyl-sn-glycerol 3-phosphate + acyl carrier protein | chloroplast | 2.3.1.15 | CRv4_Au5.s13.g4608.t1 and CRv4_Au5.s2.g9657.t1 | -
1-octadecanoyl-sn-glycerol 3-phosphate O-acyltransferase ((9Z)-C18:1) (ACP substrate) | 1-octadecanoyl-sn-glycerol 3-phosphate + cis-octadec-9-enoyl-[acyl-carrier protein] ((9Z)-n-C18:1) → acyl carrier protein + 1-octadecanoyl,2-(9Z)-octadecenoyl-sn-glycerol 3-phosphate | chloroplast | - | CRv4_Au5.s13.g4608.t1 and CRv4_Au5.s2.g9504.t1 | -
phosphatidate phosphatase (18:0/18:1(9Z)), chloroplast | H2O + 1-octadecanoyl,2-(9Z)-octadecenoyl-sn-glycerol 3-phosphate → 1,2-Diacyl-sn-glycerol (1-octadecanoyl,2-(9Z)-octadecenoyl, 18:0/18:1(9Z)) + Phosphate | chloroplast | - | CRv4_Au5.s5.g11963.t1 or CRv4_Au5.s5.g12146.t1 | -
diacylglycerol kinase (18:0/18:1(9Z)), chloroplast | 1,2-Diacyl-sn-glycerol (1-octadecanoyl,2-(9Z)-octadecenoyl, 18:0/18:1(9Z)) + ATP → ADP + H+ + 1-octadecanoyl,2-(9Z)-octadecenoyl-sn-glycerol 3-phosphate | chloroplast | - | CRv4_Au5.s7.g13684.t1 | -
glycerol-3-phosphate acyltransferase ((9Z)-C18:1) | Glycerol 3-phosphate + cis-octadec-9-enoyl-[acyl-carrier protein] ((9Z)-n-C18:1) → 1-octadec-9-enoyl-sn-glycerol 3-phosphate + acyl carrier protein | chloroplast | - | CRv4_Au5.s13.g4608.t1 and CRv4_Au5.s2.g9657.t1 | -
1-octadec-9-enoyl-sn-glycerol 3-phosphateO-acyltransferase (n-C16:0) (ACP substrate) | 1-octadec-9-enoyl-sn-glycerol 3-phosphate + Palmitoyl-ACP (n-C16:0ACP) → acyl carrier protein + 1-(9Z)-octadecenoyl,2-hexadecanoyl-sn-glycerol 3-phosphate | chloroplast | - | CRv4_Au5.s13.g4608.t1 and CRv4_Au5.s2.g9504.t1 | -
phosphatidate phosphatase (18:1(9Z)/16:0) | H2O + 1-(9Z)-octadecenoyl,2-hexadecanoyl-sn-glycerol 3-phosphate → 1,2-Diacyl-sn-glycerol (1-(9Z)-octadecenoyl,2-hexadecanoyl, 18:1(9Z)/16:0) + Phosphate | chloroplast | - | CRv4_Au5.s5.g11963.t1 or CRv4_Au5.s5.g12146.t1 | -
diacylglycerol kinase (18:1(9Z)/16:0) | 1,2-Diacyl-sn-glycerol (1-(9Z)-octadecenoyl,2-hexadecanoyl, 18:1(9Z)/16:0) + ATP → ADP + H+ + 1-(9Z)-octadecenoyl,2-hexadecanoyl-sn-glycerol 3-phosphate | chloroplast | - | CRv4_Au5.s7.g13684.t1 | -
monogalactosyldiacylglycerol synthase (18:1(9Z)/16:0) | 1,2-Diacyl-sn-glycerol (1-(9Z)-octadecenoyl,2-hexadecanoyl, 18:1(9Z)/16:0) + UDP-galactose → H+ + Monogalactosyldiacylglycerol (1-(9Z)-octadecenoyl,2-hexadecanoyl, 18:1(9Z)/16:0) + UDP | chloroplast | - | CRv4_Au5.s13.g4766.t1 | -
digalactosyldiacylglycerol synthase (18:1(9Z)/16:0) | Monogalactosyldiacylglycerol (1-(9Z)-octadecenoyl,2-hexadecanoyl, 18:1(9Z)/16:0) + UDP-galactose → Digalactosyldiacylglycerol (1-(9Z)-octadecenoyl,2-hexadecanoyl, 18:1(9Z)/16:0) + H+ + UDP | chloroplast | - | CRv4_Au5.s13.g4734.t1 | -
digalatcosyldiacylglycerol palmitate delta7-desaturase (18:1(9Z)/16:1(7Z)) | Digalactosyldiacylglycerol (1-(9Z)-octadecenoyl,2-hexadecanoyl, 18:1(9Z)/16:0) + Oxidized ferredoxin + 4 NADPH + O2 → Digalactosyldiacylglycerol (1-(9Z)-octadecenoyl,2-(7Z)-hexadecenoyl, 18:1(9Z)/16:1(7Z)) + Reduced ferredoxin + 2 H2O + 4 NADP+ | chloroplast | - | (CRv4_Au5.s13.g4871.t1 and CRv4_Au5.s16.g6229.t1) or (CRv4_Au5.s13.g4871.t1 and CRv4_Au5.s17.g7064.t1) or (CRv4_Au5.s13.g4871.t1 and CRv4_Au5.s3.g10824.t1) or (CRv4_Au5.s13.g4871.t1 and CRv4_Au5.s6.g13523.t1) or (CRv4_Au5.s13.g4871.t1 and CRv4_Au5.s7.g14133.t1) or (CRv4_Au5.s9.g15418.t1 and CRv4_Au5.s16.g6229.t1) or (CRv4_Au5.s9.g15418.t1 and CRv4_Au5.s17.g7064.t1) or (CRv4_Au5.s9.g15418.t1 and CRv4_Au5.s3.g10824.t1) or (CRv4_Au5.s9.g15418.t1 and CRv4_Au5.s6.g13523.t1) or (CRv4_Au5.s9.g15418.t1 and CRv4_Au5.s7.g14133.t1) | -
digalactosyl-diacylglycerol galactohydrolase (18:1(9Z)/16:1(7Z)) | Digalactosyldiacylglycerol (1-(9Z)-octadecenoyl,2-(7Z)-hexadecenoyl, 18:1(9Z)/16:1(7Z)) + H2O → D-Galactose + Monogalactosyldiacylglycerol (1-(9Z)-octadecenoyl,2-(7Z)-hexadecenoyl, 18:1(9Z)/16:1(7Z)) | chloroplast | - | CRv4_Au5.s1.g1496.t1 | -
omega-6 desaturase (18:1(9Z)/16:2(7Z,10Z)) (MGDG) | Oxidized ferredoxin + Monogalactosyldiacylglycerol (1-(9Z)-octadecenoyl,2-(7Z)-hexadecenoyl, 18:1(9Z)/16:1(7Z)) + 4 NADPH + O2 → Reduced ferredoxin + 2 H2O + Monogalactosyldiacylglycerol (1-(9Z)-octadecenoyl,2-(7Z,10Z)-hexadecadienoyl, 18:1(9Z)/16:2(7Z,10Z)) + 4 NADP+ | chloroplast | - | (CRv4_Au5.s13.g4871.t1 and CRv4_Au5.s16.g6229.t1) or (CRv4_Au5.s13.g4871.t1 and CRv4_Au5.s17.g7064.t1) or (CRv4_Au5.s13.g4871.t1 and CRv4_Au5.s3.g10824.t1) or (CRv4_Au5.s13.g4871.t1 and CRv4_Au5.s6.g13523.t1) or (CRv4_Au5.s13.g4871.t1 and CRv4_Au5.s7.g14133.t1) | -
omega-3 desaturase (18:1(9Z)/16:3(7Z,10Z,13Z)) (MGDG) | Oxidized ferredoxin + Monogalactosyldiacylglycerol (1-(9Z)-octadecenoyl,2-(7Z,10Z)-hexadecadienoyl, 18:1(9Z)/16:2(7Z,10Z)) + 4 NADPH + O2 → Reduced ferredoxin + 2 H2O + Monogalactosyldiacylglycerol (1-(9Z)-octadecenoyl,2-(7Z,10Z,13Z)-hexadecatrienoyl, 18:1(9Z)/16:3(7Z,10Z,13Z)) + 4 NADP+ | chloroplast | - | (CRv4_Au5.s1.g1737.t1 and CRv4_Au5.s16.g6229.t1) or (CRv4_Au5.s1.g1737.t1 and CRv4_Au5.s17.g7064.t1) or (CRv4_Au5.s1.g1737.t1 and CRv4_Au5.s3.g10824.t1) or (CRv4_Au5.s1.g1737.t1 and CRv4_Au5.s6.g13523.t1) or (CRv4_Au5.s1.g1737.t1 and CRv4_Au5.s7.g14133.t1) | -
monogalatcosyldiacylglycerol 16-carbon delta4-desaturase (18:1(9Z)/16:4(4Z,7Z,10Z,13Z)) | Oxidized ferredoxin + Monogalactosyldiacylglycerol (1-(9Z)-octadecenoyl,2-(7Z,10Z,13Z)-hexadecatrienoyl, 18:1(9Z)/16:3(7Z,10Z,13Z)) + 4 NADPH + O2 → Reduced ferredoxin + 2 H2O + Monogalactosyldiacylglycerol (1-(9Z)-octadecenoyl,2-(4Z,7Z,10Z,13Z)-hexadecatetraenoyl, 18:1(9Z)/16:4(4Z,7Z,10Z,13Z)) + 4 NADP+ | chloroplast | - | CRv4_Au5.s16.g6229.t1 or CRv4_Au5.s17.g7064.t1 or CRv4_Au5.s3.g10824.t1 or CRv4_Au5.s6.g13523.t1 or CRv4_Au5.s7.g14133.t1 | -
omega-6 desaturase (18:2(9Z,12Z)/16:4(4Z,7Z,10Z,13Z)) | Oxidized ferredoxin + Monogalactosyldiacylglycerol (1-(9Z)-octadecenoyl,2-(4Z,7Z,10Z,13Z)-hexadecatetraenoyl, 18:1(9Z)/16:4(4Z,7Z,10Z,13Z)) + 4 NADPH + O2 → Reduced ferredoxin + 2 H2O + Monogalactosyldiacylglycerol (1-(9Z,12Z)-octadecadienoyl,2-(4Z,7Z,10Z,13Z)-hexadecatetraenoyl, 18:2(9Z,12Z)/16:4(4Z,7Z,10Z,13Z)) + 4 NADP+ | chloroplast | - | (CRv4_Au5.s13.g4871.t1 and CRv4_Au5.s16.g6229.t1) or (CRv4_Au5.s13.g4871.t1 and CRv4_Au5.s17.g7064.t1) or (CRv4_Au5.s13.g4871.t1 and CRv4_Au5.s3.g10824.t1) or (CRv4_Au5.s13.g4871.t1 and CRv4_Au5.s6.g13523.t1) or (CRv4_Au5.s13.g4871.t1 and CRv4_Au5.s7.g14133.t1) | -
omega-3 desaturase (18:3(9Z,12Z,15Z)/16:4(4Z,7Z,10Z,13Z)) (MGDG) | Oxidized ferredoxin + Monogalactosyldiacylglycerol (1-(9Z,12Z)-octadecadienoyl,2-(4Z,7Z,10Z,13Z)-hexadecatetraenoyl, 18:2(9Z,12Z)/16:4(4Z,7Z,10Z,13Z)) + 4 NADPH + O2 → Reduced ferredoxin + 2 H2O + Monogalactosyldiacylglycerol (1-(9Z,12Z,15Z)-octadecatrienoyl,2-(4Z,7Z,10Z,13Z)-hexadecatetraenoyl, 18:3(9Z,12Z,15Z)/16:4(4Z,7Z,10Z,13Z)) + 4 NADP+ | chloroplast | - | (CRv4_Au5.s1.g1737.t1 and CRv4_Au5.s16.g6229.t1) or (CRv4_Au5.s1.g1737.t1 and CRv4_Au5.s17.g7064.t1) or (CRv4_Au5.s1.g1737.t1 and CRv4_Au5.s3.g10824.t1) or (CRv4_Au5.s1.g1737.t1 and CRv4_Au5.s6.g13523.t1) or (CRv4_Au5.s1.g1737.t1 and CRv4_Au5.s7.g14133.t1) | -
omega-6 desaturase (18:2(9Z,12Z)/16:3(7Z,10Z,13Z)) (MGDG) | Oxidized ferredoxin + Monogalactosyldiacylglycerol (1-(9Z)-octadecenoyl,2-(7Z,10Z,13Z)-hexadecatrienoyl, 18:1(9Z)/16:3(7Z,10Z,13Z)) + 4 NADPH + O2 → Reduced ferredoxin + 2 H2O + Monogalactosyldiacylglycerol (1-(9Z,12Z)-octadecadienoyl,2-(7Z,10Z,13Z)-hexadecatrienoyl, 18:2(9Z,12Z)/16:3(7Z,10Z,13Z)) + 4 NADP+ | chloroplast | - | (CRv4_Au5.s13.g4871.t1 and CRv4_Au5.s16.g6229.t1) or (CRv4_Au5.s13.g4871.t1 and CRv4_Au5.s17.g7064.t1) or (CRv4_Au5.s13.g4871.t1 and CRv4_Au5.s3.g10824.t1) or (CRv4_Au5.s13.g4871.t1 and CRv4_Au5.s6.g13523.t1) or (CRv4_Au5.s13.g4871.t1 and CRv4_Au5.s7.g14133.t1) | -
monogalatcosyldiacylglycerol 16-carbon delta4-desaturase (18:2(9Z,12Z)/16:4(4Z,7Z,10Z,13Z)) | Oxidized ferredoxin + Monogalactosyldiacylglycerol (1-(9Z,12Z)-octadecadienoyl,2-(7Z,10Z,13Z)-hexadecatrienoyl, 18:2(9Z,12Z)/16:3(7Z,10Z,13Z)) + 4 NADPH + O2 → Reduced ferredoxin + 2 H2O + Monogalactosyldiacylglycerol (1-(9Z,12Z)-octadecadienoyl,2-(4Z,7Z,10Z,13Z)-hexadecatetraenoyl, 18:2(9Z,12Z)/16:4(4Z,7Z,10Z,13Z)) + 4 NADP+ | chloroplast | - | CRv4_Au5.s16.g6229.t1 or CRv4_Au5.s17.g7064.t1 or CRv4_Au5.s3.g10824.t1 or CRv4_Au5.s6.g13523.t1 or CRv4_Au5.s7.g14133.t1 | -
omega-3 desaturase (18:3(9Z,12Z,15Z)/16:3(7Z,10Z,13Z)) (MGDG) | Oxidized ferredoxin + Monogalactosyldiacylglycerol (1-(9Z,12Z)-octadecadienoyl,2-(7Z,10Z,13Z)-hexadecatrienoyl, 18:2(9Z,12Z)/16:3(7Z,10Z,13Z)) + 4 NADPH + O2 → Reduced ferredoxin + 2 H2O + Monogalactosyldiacylglycerol (1-(9Z,12Z,15Z)-octadecatrienoyl,2-(7Z,10Z,13Z)-hexadecatrienoyl, 18:3(9Z,12Z,15Z)/16:3(7Z,10Z,13Z)) + 4 NADP+ | chloroplast | - | (CRv4_Au5.s1.g1737.t1 and CRv4_Au5.s16.g6229.t1) or (CRv4_Au5.s1.g1737.t1 and CRv4_Au5.s17.g7064.t1) or (CRv4_Au5.s1.g1737.t1 and CRv4_Au5.s3.g10824.t1) or (CRv4_Au5.s1.g1737.t1 and CRv4_Au5.s6.g13523.t1) or (CRv4_Au5.s1.g1737.t1 and CRv4_Au5.s7.g14133.t1) | -
omega-3 desaturase (18:3(9Z,12Z,15Z)/16:4(4Z,7Z,10Z,13Z)) (MGDG) | Oxidized ferredoxin + Monogalactosyldiacylglycerol (1-(9Z,12Z,15Z)-octadecatrienoyl,2-(7Z,10Z,13Z)-hexadecatrienoyl, 18:3(9Z,12Z,15Z)/16:3(7Z,10Z,13Z)) + 4 NADPH + O2 → Reduced ferredoxin + 2 H2O + Monogalactosyldiacylglycerol (1-(9Z,12Z,15Z)-octadecatrienoyl,2-(4Z,7Z,10Z,13Z)-hexadecatetraenoyl, 18:3(9Z,12Z,15Z)/16:4(4Z,7Z,10Z,13Z)) + 4 NADP+ | chloroplast | - | (CRv4_Au5.s1.g1737.t1 and CRv4_Au5.s16.g6229.t1) or (CRv4_Au5.s1.g1737.t1 and CRv4_Au5.s17.g7064.t1) or (CRv4_Au5.s1.g1737.t1 and CRv4_Au5.s3.g10824.t1) or (CRv4_Au5.s1.g1737.t1 and CRv4_Au5.s6.g13523.t1) or (CRv4_Au5.s1.g1737.t1 and CRv4_Au5.s7.g14133.t1) | -
omega-6 desaturase (18:2(9Z,12Z)/16:2(7Z,10Z)) (MGDG) | Oxidized ferredoxin + Monogalactosyldiacylglycerol (1-(9Z)-octadecenoyl,2-(7Z,10Z)-hexadecadienoyl, 18:1(9Z)/16:2(7Z,10Z)) + 4 NADPH + O2 → Reduced ferredoxin + 2 H2O + Monogalactosyldiacylglycerol (1-(9Z,12Z)-octadecadienoyl,2-(7Z,10Z)-hexadecadienoyl, 18:2(9Z,12Z)/16:2(7Z,10Z)) + 4 NADP+ | chloroplast | - | (CRv4_Au5.s13.g4871.t1 and CRv4_Au5.s16.g6229.t1) or (CRv4_Au5.s13.g4871.t1 and CRv4_Au5.s17.g7064.t1) or (CRv4_Au5.s13.g4871.t1 and CRv4_Au5.s3.g10824.t1) or (CRv4_Au5.s13.g4871.t1 and CRv4_Au5.s6.g13523.t1) or (CRv4_Au5.s13.g4871.t1 and CRv4_Au5.s7.g14133.t1) | -
monogalatcosyldiacylglycerol 16-carbon delta4-desaturase (18:2(9Z,12Z)/16:3(4Z,7Z,10Z)) | Oxidized ferredoxin + Monogalactosyldiacylglycerol (1-(9Z,12Z)-octadecadienoyl,2-(7Z,10Z)-hexadecadienoyl, 18:2(9Z,12Z)/16:2(7Z,10Z)) + 4 NADPH + O2 → Reduced ferredoxin + 2 H2O + Monogalactosyldiacylglycerol (1-(9Z,12Z)-octadecadienoyl,2-(4Z,7Z,10Z)-hexadecatrienoyl, 18:2(9Z,12Z)/16:3(4Z,7Z,10Z)) + 4 NADP+ | chloroplast | - | CRv4_Au5.s16.g6229.t1 or CRv4_Au5.s17.g7064.t1 or CRv4_Au5.s3.g10824.t1 or CRv4_Au5.s6.g13523.t1 or CRv4_Au5.s7.g14133.t1 | -
omega-3 desaturase (18:2(9Z,12Z)/16:4(4Z,7Z,10Z,13Z)) | Oxidized ferredoxin + Monogalactosyldiacylglycerol (1-(9Z,12Z)-octadecadienoyl,2-(4Z,7Z,10Z)-hexadecatrienoyl, 18:2(9Z,12Z)/16:3(4Z,7Z,10Z)) + 4 NADPH + O2 → Reduced ferredoxin + 2 H2O + Monogalactosyldiacylglycerol (1-(9Z,12Z)-octadecadienoyl,2-(4Z,7Z,10Z,13Z)-hexadecatetraenoyl, 18:2(9Z,12Z)/16:4(4Z,7Z,10Z,13Z)) + 4 NADP+ | chloroplast | - | (CRv4_Au5.s1.g1737.t1 and CRv4_Au5.s16.g6229.t1) or (CRv4_Au5.s1.g1737.t1 and CRv4_Au5.s17.g7064.t1) or (CRv4_Au5.s1.g1737.t1 and CRv4_Au5.s3.g10824.t1) or (CRv4_Au5.s1.g1737.t1 and CRv4_Au5.s6.g13523.t1) or (CRv4_Au5.s1.g1737.t1 and CRv4_Au5.s7.g14133.t1) | -
omega-3 desaturase (18:3(9Z,12Z,15Z)/16:3(4Z,7Z,10Z)) (MGDG) | Oxidized ferredoxin + Monogalactosyldiacylglycerol (1-(9Z,12Z)-octadecadienoyl,2-(4Z,7Z,10Z)-hexadecatrienoyl, 18:2(9Z,12Z)/16:3(4Z,7Z,10Z)) + 4 NADPH + O2 → Reduced ferredoxin + 2 H2O + Monogalactosyldiacylglycerol (1-(9Z,12Z,15Z)-octadecatrienoyl,2-(4Z,7Z,10Z)-hexadecatrienoyl, 18:3(9Z,12Z,15Z)/16:3(4Z,7Z,10Z)) + 4 NADP+ | chloroplast | - | (CRv4_Au5.s1.g1737.t1 and CRv4_Au5.s16.g6229.t1) or (CRv4_Au5.s1.g1737.t1 and CRv4_Au5.s17.g7064.t1) or (CRv4_Au5.s1.g1737.t1 and CRv4_Au5.s3.g10824.t1) or (CRv4_Au5.s1.g1737.t1 and CRv4_Au5.s6.g13523.t1) or (CRv4_Au5.s1.g1737.t1 and CRv4_Au5.s7.g14133.t1) | -
monogalatcosyldiacylglycerol 16-carbon delta4-desaturase (18:3(9Z,12Z,15Z)/16:4(4Z,7Z,10Z,13Z)) | Oxidized ferredoxin + Monogalactosyldiacylglycerol (1-(9Z,12Z,15Z)-octadecatrienoyl,2-(4Z,7Z,10Z)-hexadecatrienoyl, 18:3(9Z,12Z,15Z)/16:3(4Z,7Z,10Z)) + 4 NADPH + O2 → Reduced ferredoxin + 2 H2O + Monogalactosyldiacylglycerol (1-(9Z,12Z,15Z)-octadecatrienoyl,2-(4Z,7Z,10Z,13Z)-hexadecatetraenoyl, 18:3(9Z,12Z,15Z)/16:4(4Z,7Z,10Z,13Z)) + 4 NADP+ | chloroplast | - | CRv4_Au5.s16.g6229.t1 or CRv4_Au5.s17.g7064.t1 or CRv4_Au5.s3.g10824.t1 or CRv4_Au5.s6.g13523.t1 or CRv4_Au5.s7.g14133.t1 | -
omega-3 desaturase (18:2(9Z,12Z)/16:3(7Z,10Z,13Z)) (MGDG) | Oxidized ferredoxin + Monogalactosyldiacylglycerol (1-(9Z,12Z)-octadecadienoyl,2-(7Z,10Z)-hexadecadienoyl, 18:2(9Z,12Z)/16:2(7Z,10Z)) + 4 NADPH + O2 → Reduced ferredoxin + 2 H2O + Monogalactosyldiacylglycerol (1-(9Z,12Z)-octadecadienoyl,2-(7Z,10Z,13Z)-hexadecatrienoyl, 18:2(9Z,12Z)/16:3(7Z,10Z,13Z)) + 4 NADP+ | chloroplast | - | (CRv4_Au5.s1.g1737.t1 and CRv4_Au5.s16.g6229.t1) or (CRv4_Au5.s1.g1737.t1 and CRv4_Au5.s17.g7064.t1) or (CRv4_Au5.s1.g1737.t1 and CRv4_Au5.s3.g10824.t1) or (CRv4_Au5.s1.g1737.t1 and CRv4_Au5.s6.g13523.t1) or (CRv4_Au5.s1.g1737.t1 and CRv4_Au5.s7.g14133.t1) | -
omega-3 desaturase (18:3(9Z,12Z,15Z)/16:2(7Z,10Z)) (MGDG) | Oxidized ferredoxin + Monogalactosyldiacylglycerol (1-(9Z,12Z)-octadecadienoyl,2-(7Z,10Z)-hexadecadienoyl, 18:2(9Z,12Z)/16:2(7Z,10Z)) + 4 NADPH + O2 → Reduced ferredoxin + 2 H2O + Monogalactosyldiacylglycerol (1-(9Z,12Z,15Z)-octadecatrienoyl,2-(7Z,10Z)-hexadecadienoyl, 18:3(9Z,12Z,15Z)/16:2(7Z,10Z)) + 4 NADP+ | chloroplast | - | (CRv4_Au5.s1.g1737.t1 and CRv4_Au5.s16.g6229.t1) or (CRv4_Au5.s1.g1737.t1 and CRv4_Au5.s17.g7064.t1) or (CRv4_Au5.s1.g1737.t1 and CRv4_Au5.s3.g10824.t1) or (CRv4_Au5.s1.g1737.t1 and CRv4_Au5.s6.g13523.t1) or (CRv4_Au5.s1.g1737.t1 and CRv4_Au5.s7.g14133.t1) | -
monogalatcosyldiacylglycerol 16-carbon delta4-desaturase (18:3(9Z,12Z,15Z)/16:3(4Z,7Z,10Z)) | Oxidized ferredoxin + Monogalactosyldiacylglycerol (1-(9Z,12Z,15Z)-octadecatrienoyl,2-(7Z,10Z)-hexadecadienoyl, 18:3(9Z,12Z,15Z)/16:2(7Z,10Z)) + 4 NADPH + O2 → Reduced ferredoxin + 2 H2O + Monogalactosyldiacylglycerol (1-(9Z,12Z,15Z)-octadecatrienoyl,2-(4Z,7Z,10Z)-hexadecatrienoyl, 18:3(9Z,12Z,15Z)/16:3(4Z,7Z,10Z)) + 4 NADP+ | chloroplast | - | CRv4_Au5.s16.g6229.t1 or CRv4_Au5.s17.g7064.t1 or CRv4_Au5.s3.g10824.t1 or CRv4_Au5.s6.g13523.t1 or CRv4_Au5.s7.g14133.t1 | -
omega-3 desaturase (18:3(9Z,12Z,15Z)/16:3(7Z,10Z,13Z)) (MGDG) | Oxidized ferredoxin + Monogalactosyldiacylglycerol (1-(9Z,12Z,15Z)-octadecatrienoyl,2-(7Z,10Z)-hexadecadienoyl, 18:3(9Z,12Z,15Z)/16:2(7Z,10Z)) + 4 NADPH + O2 → Reduced ferredoxin + 2 H2O + Monogalactosyldiacylglycerol (1-(9Z,12Z,15Z)-octadecatrienoyl,2-(7Z,10Z,13Z)-hexadecatrienoyl, 18:3(9Z,12Z,15Z)/16:3(7Z,10Z,13Z)) + 4 NADP+ | chloroplast | - | (CRv4_Au5.s1.g1737.t1 and CRv4_Au5.s16.g6229.t1) or (CRv4_Au5.s1.g1737.t1 and CRv4_Au5.s17.g7064.t1) or (CRv4_Au5.s1.g1737.t1 and CRv4_Au5.s3.g10824.t1) or (CRv4_Au5.s1.g1737.t1 and CRv4_Au5.s6.g13523.t1) or (CRv4_Au5.s1.g1737.t1 and CRv4_Au5.s7.g14133.t1) | -
omega-6 desaturase (18:2(9Z,12Z)/16:1(7Z)) (MGDG) | Oxidized ferredoxin + Monogalactosyldiacylglycerol (1-(9Z)-octadecenoyl,2-(7Z)-hexadecenoyl, 18:1(9Z)/16:1(7Z)) + 4 NADPH + O2 → Reduced ferredoxin + 2 H2O + Monogalactosyldiacylglycerol (1-(9Z,12Z)-octadecadienoyl,2-(7Z)-hexadecenoyl, 18:2(9Z,12Z)/16:1(7Z)) + 4 NADP+ | chloroplast | - | (CRv4_Au5.s13.g4871.t1 and CRv4_Au5.s16.g6229.t1) or (CRv4_Au5.s13.g4871.t1 and CRv4_Au5.s17.g7064.t1) or (CRv4_Au5.s13.g4871.t1 and CRv4_Au5.s3.g10824.t1) or (CRv4_Au5.s13.g4871.t1 and CRv4_Au5.s6.g13523.t1) or (CRv4_Au5.s13.g4871.t1 and CRv4_Au5.s7.g14133.t1) | -
omega-6 desaturase (18:2(9Z,12Z)/16:2(7Z,10Z)) (MGDG) | Oxidized ferredoxin + Monogalactosyldiacylglycerol (1-(9Z,12Z)-octadecadienoyl,2-(7Z)-hexadecenoyl, 18:2(9Z,12Z)/16:1(7Z)) + 4 NADPH + O2 → Reduced ferredoxin + 2 H2O + Monogalactosyldiacylglycerol (1-(9Z,12Z)-octadecadienoyl,2-(7Z,10Z)-hexadecadienoyl, 18:2(9Z,12Z)/16:2(7Z,10Z)) + 4 NADP+ | chloroplast | - | (CRv4_Au5.s13.g4871.t1 and CRv4_Au5.s16.g6229.t1) or (CRv4_Au5.s13.g4871.t1 and CRv4_Au5.s17.g7064.t1) or (CRv4_Au5.s13.g4871.t1 and CRv4_Au5.s3.g10824.t1) or (CRv4_Au5.s13.g4871.t1 and CRv4_Au5.s6.g13523.t1) or (CRv4_Au5.s13.g4871.t1 and CRv4_Au5.s7.g14133.t1) | -
omega-6 desaturase (18:1(9Z)/16:2(7Z,10Z)) (DGDG) | Digalactosyldiacylglycerol (1-(9Z)-octadecenoyl,2-(7Z)-hexadecenoyl, 18:1(9Z)/16:1(7Z)) + Oxidized ferredoxin + 4 NADPH + O2 → Digalactosyldiacylglycerol (1-(9Z)-octadecenoyl,2-(7Z,10Z)-hexadecadienoyl, 18:1(9Z)/16:2(7Z,10Z)) + Reduced ferredoxin + 2 H2O + 4 NADP+ | chloroplast | - | (CRv4_Au5.s13.g4871.t1 and CRv4_Au5.s16.g6229.t1) or (CRv4_Au5.s13.g4871.t1 and CRv4_Au5.s17.g7064.t1) or (CRv4_Au5.s13.g4871.t1 and CRv4_Au5.s3.g10824.t1) or (CRv4_Au5.s13.g4871.t1 and CRv4_Au5.s6.g13523.t1) or (CRv4_Au5.s13.g4871.t1 and CRv4_Au5.s7.g14133.t1) | -
digalatcosyldiacylglycerol 16-carbon delta4-desaturase (18:1(9Z)/16:3(4Z,7Z,10Z)) | Digalactosyldiacylglycerol (1-(9Z)-octadecenoyl,2-(7Z,10Z)-hexadecadienoyl, 18:1(9Z)/16:2(7Z,10Z)) + Oxidized ferredoxin + 4 NADPH + O2 → Digalactosyldiacylglycerol (1-(9Z)-octadecenoyl,2-(4Z,7Z,10Z)-hexadecatrienoyl, 18:1(9Z)/16:3(4Z,7Z,10Z)) + Reduced ferredoxin + 2 H2O + 4 NADP+ | chloroplast | - | CRv4_Au5.s16.g6229.t1 or CRv4_Au5.s17.g7064.t1 or CRv4_Au5.s3.g10824.t1 or CRv4_Au5.s6.g13523.t1 or CRv4_Au5.s7.g14133.t1 | -
omega-6 desaturase (18:2(9Z,12Z)/16:3(4Z,7Z,10Z)) | Digalactosyldiacylglycerol (1-(9Z)-octadecenoyl,2-(4Z,7Z,10Z)-hexadecatrienoyl, 18:1(9Z)/16:3(4Z,7Z,10Z)) + Oxidized ferredoxin + 4 NADPH + O2 → Digalactosyldiacylglycerol (1-(9Z,12Z)-octadecadienoyl,2-(4Z,7Z,10Z)-hexadecatrienoyl, 18:2(9Z,12Z)/16:3(4Z,7Z,10Z)) + Reduced ferredoxin + 2 H2O + 4 NADP+ | chloroplast | - | (CRv4_Au5.s13.g4871.t1 and CRv4_Au5.s16.g6229.t1) or (CRv4_Au5.s13.g4871.t1 and CRv4_Au5.s17.g7064.t1) or (CRv4_Au5.s13.g4871.t1 and CRv4_Au5.s3.g10824.t1) or (CRv4_Au5.s13.g4871.t1 and CRv4_Au5.s6.g13523.t1) or (CRv4_Au5.s13.g4871.t1 and CRv4_Au5.s7.g14133.t1) | -
digalactosyl-diacylglycerol galactohydrolase (18:2(9Z,12Z)/16:3(4Z,7Z,10Z)) | Digalactosyldiacylglycerol (1-(9Z,12Z)-octadecadienoyl,2-(4Z,7Z,10Z)-hexadecatrienoyl, 18:2(9Z,12Z)/16:3(4Z,7Z,10Z)) + H2O → D-Galactose + Monogalactosyldiacylglycerol (1-(9Z,12Z)-octadecadienoyl,2-(4Z,7Z,10Z)-hexadecatrienoyl, 18:2(9Z,12Z)/16:3(4Z,7Z,10Z)) | chloroplast | - | CRv4_Au5.s1.g1496.t1 | -
omega-3 desaturase (18:3(9Z,12Z,15Z)/16:3(4Z,7Z,10Z)) (DGDG) | Digalactosyldiacylglycerol (1-(9Z,12Z)-octadecadienoyl,2-(4Z,7Z,10Z)-hexadecatrienoyl, 18:2(9Z,12Z)/16:3(4Z,7Z,10Z)) + Oxidized ferredoxin + 4 NADPH + O2 → Digalactosyldiacylglycerol (1-(9Z,12Z,15Z)-octadecatrienoyl,2-(4Z,7Z,10Z)-hexadecatrienoyl, 18:3(9Z,12Z,15Z)/16:3(4Z,7Z,10Z)) + Reduced ferredoxin + 2 H2O + 4 NADP+ | chloroplast | - | (CRv4_Au5.s1.g1737.t1 and CRv4_Au5.s16.g6229.t1) or (CRv4_Au5.s1.g1737.t1 and CRv4_Au5.s17.g7064.t1) or (CRv4_Au5.s1.g1737.t1 and CRv4_Au5.s3.g10824.t1) or (CRv4_Au5.s1.g1737.t1 and CRv4_Au5.s6.g13523.t1) or (CRv4_Au5.s1.g1737.t1 and CRv4_Au5.s7.g14133.t1) | -
digalatcosyldiacylglycerol 16-carbon delta4-desaturase (18:3(9Z,12Z,15Z)/16:4(4Z,7Z,10Z,13Z)) | Digalactosyldiacylglycerol (1-(9Z,12Z,15Z)-octadecatrienoyl,2-(4Z,7Z,10Z)-hexadecatrienoyl, 18:3(9Z,12Z,15Z)/16:3(4Z,7Z,10Z)) + Oxidized ferredoxin + 4 NADPH + O2 → Digalactosyldiacylglycerol (1-(9Z,12Z,15Z)-octadecatrienoyl,2-(4Z,7Z,10Z,13Z)-hexadecatetraenoyl, 18:3(9Z,12Z,15Z)/16:4(4Z,7Z,10Z,13Z)) + Reduced ferredoxin + 2 H2O + 4 NADP+ | chloroplast | - | CRv4_Au5.s16.g6229.t1 or CRv4_Au5.s17.g7064.t1 or CRv4_Au5.s3.g10824.t1 or CRv4_Au5.s6.g13523.t1 or CRv4_Au5.s7.g14133.t1 | -
digalactosyl-diacylglycerol galactohydrolase (18:3(9Z,12Z,15Z)/16:4(4Z,7Z,10Z,13Z)) | Digalactosyldiacylglycerol (1-(9Z,12Z,15Z)-octadecatrienoyl,2-(4Z,7Z,10Z,13Z)-hexadecatetraenoyl, 18:3(9Z,12Z,15Z)/16:4(4Z,7Z,10Z,13Z)) + H2O → D-Galactose + Monogalactosyldiacylglycerol (1-(9Z,12Z,15Z)-octadecatrienoyl,2-(4Z,7Z,10Z,13Z)-hexadecatetraenoyl, 18:3(9Z,12Z,15Z)/16:4(4Z,7Z,10Z,13Z)) | chloroplast | - | CRv4_Au5.s1.g1496.t1 | -
digalactosyl-diacylglycerol galactohydrolase (18:3(9Z,12Z,15Z)/16:3(4Z,7Z,10Z)) | Digalactosyldiacylglycerol (1-(9Z,12Z,15Z)-octadecatrienoyl,2-(4Z,7Z,10Z)-hexadecatrienoyl, 18:3(9Z,12Z,15Z)/16:3(4Z,7Z,10Z)) + H2O → D-Galactose + Monogalactosyldiacylglycerol (1-(9Z,12Z,15Z)-octadecatrienoyl,2-(4Z,7Z,10Z)-hexadecatrienoyl, 18:3(9Z,12Z,15Z)/16:3(4Z,7Z,10Z)) | chloroplast | - | CRv4_Au5.s1.g1496.t1 | -
digalactosyl-diacylglycerol galactohydrolase (18:1(9Z)/16:2(7Z,10Z)) | Digalactosyldiacylglycerol (1-(9Z)-octadecenoyl,2-(7Z,10Z)-hexadecadienoyl, 18:1(9Z)/16:2(7Z,10Z)) + H2O → D-Galactose + Monogalactosyldiacylglycerol (1-(9Z)-octadecenoyl,2-(7Z,10Z)-hexadecadienoyl, 18:1(9Z)/16:2(7Z,10Z)) | chloroplast | - | CRv4_Au5.s1.g1496.t1 | -
omega-3 desaturase (18:1(9Z)/16:3(7Z,10Z,13Z)) (DGDG) | Digalactosyldiacylglycerol (1-(9Z)-octadecenoyl,2-(7Z,10Z)-hexadecadienoyl, 18:1(9Z)/16:2(7Z,10Z)) + Oxidized ferredoxin + 4 NADPH + O2 → Digalactosyldiacylglycerol (1-(9Z)-octadecenoyl,2-(7Z,10Z,13Z)-hexadecatrienoyl, 18:1(9Z)/16:3(7Z,10Z,13Z)) + Reduced ferredoxin + 2 H2O + 4 NADP+ | chloroplast | - | (CRv4_Au5.s1.g1737.t1 and CRv4_Au5.s16.g6229.t1) or (CRv4_Au5.s1.g1737.t1 and CRv4_Au5.s17.g7064.t1) or (CRv4_Au5.s1.g1737.t1 and CRv4_Au5.s3.g10824.t1) or (CRv4_Au5.s1.g1737.t1 and CRv4_Au5.s6.g13523.t1) or (CRv4_Au5.s1.g1737.t1 and CRv4_Au5.s7.g14133.t1) | -
digalactosyl-diacylglycerol galactohydrolase (18:1(9Z)/16:3(7Z,10Z,13Z)) | Digalactosyldiacylglycerol (1-(9Z)-octadecenoyl,2-(7Z,10Z,13Z)-hexadecatrienoyl, 18:1(9Z)/16:3(7Z,10Z,13Z)) + H2O → D-Galactose + Monogalactosyldiacylglycerol (1-(9Z)-octadecenoyl,2-(7Z,10Z,13Z)-hexadecatrienoyl, 18:1(9Z)/16:3(7Z,10Z,13Z)) | chloroplast | - | CRv4_Au5.s1.g1496.t1 | -
omega-6 desaturase (18:2(9Z,12Z)/16:3(7Z,10Z,13Z)) (DGDG) | Digalactosyldiacylglycerol (1-(9Z)-octadecenoyl,2-(7Z,10Z,13Z)-hexadecatrienoyl, 18:1(9Z)/16:3(7Z,10Z,13Z)) + Oxidized ferredoxin + 4 NADPH + O2 → Digalactosyldiacylglycerol (1-(9Z,12Z)-octadecadienoyl,2-(7Z,10Z,13Z)-hexadecatrienoyl, 18:2(9Z,12Z)/16:3(7Z,10Z,13Z)) + Reduced ferredoxin + 2 H2O + 4 NADP+ | chloroplast | - | (CRv4_Au5.s13.g4871.t1 and CRv4_Au5.s16.g6229.t1) or (CRv4_Au5.s13.g4871.t1 and CRv4_Au5.s17.g7064.t1) or (CRv4_Au5.s13.g4871.t1 and CRv4_Au5.s3.g10824.t1) or (CRv4_Au5.s13.g4871.t1 and CRv4_Au5.s6.g13523.t1) or (CRv4_Au5.s13.g4871.t1 and CRv4_Au5.s7.g14133.t1) | -
digalactosyl-diacylglycerol galactohydrolase (18:2(9Z,12Z)/16:3(7Z,10Z,13Z)) | Digalactosyldiacylglycerol (1-(9Z,12Z)-octadecadienoyl,2-(7Z,10Z,13Z)-hexadecatrienoyl, 18:2(9Z,12Z)/16:3(7Z,10Z,13Z)) + H2O → D-Galactose + Monogalactosyldiacylglycerol (1-(9Z,12Z)-octadecadienoyl,2-(7Z,10Z,13Z)-hexadecatrienoyl, 18:2(9Z,12Z)/16:3(7Z,10Z,13Z)) | chloroplast | - | CRv4_Au5.s1.g1496.t1 | -
omega-3 desaturase (18:3(9Z,12Z,15Z)/16:3(7Z,10Z,13Z)) (DGDG) | Digalactosyldiacylglycerol (1-(9Z,12Z)-octadecadienoyl,2-(7Z,10Z,13Z)-hexadecatrienoyl, 18:2(9Z,12Z)/16:3(7Z,10Z,13Z)) + Oxidized ferredoxin + 4 NADPH + O2 → Digalactosyldiacylglycerol (1-(9Z,12Z,15Z)-octadecatrienoyl,2-(7Z,10Z,13Z)-hexadecatrienoyl, 18:3(9Z,12Z,15Z)/16:3(7Z,10Z,13Z)) + Reduced ferredoxin + 2 H2O + 4 NADP+ | chloroplast | - | (CRv4_Au5.s1.g1737.t1 and CRv4_Au5.s16.g6229.t1) or (CRv4_Au5.s1.g1737.t1 and CRv4_Au5.s17.g7064.t1) or (CRv4_Au5.s1.g1737.t1 and CRv4_Au5.s3.g10824.t1) or (CRv4_Au5.s1.g1737.t1 and CRv4_Au5.s6.g13523.t1) or (CRv4_Au5.s1.g1737.t1 and CRv4_Au5.s7.g14133.t1) | -
digalactosyl-diacylglycerol galactohydrolase (18:3(9Z,12Z,15Z)/16:3(7Z,10Z,13Z)) | Digalactosyldiacylglycerol (1-(9Z,12Z,15Z)-octadecatrienoyl,2-(7Z,10Z,13Z)-hexadecatrienoyl, 18:3(9Z,12Z,15Z)/16:3(7Z,10Z,13Z)) + H2O → D-Galactose + Monogalactosyldiacylglycerol (1-(9Z,12Z,15Z)-octadecatrienoyl,2-(7Z,10Z,13Z)-hexadecatrienoyl, 18:3(9Z,12Z,15Z)/16:3(7Z,10Z,13Z)) | chloroplast | - | CRv4_Au5.s1.g1496.t1 | -
omega-3 desaturase (18:3(9Z,12Z,15Z)/16:4(4Z,7Z,10Z,13Z)) (DGDG) | Digalactosyldiacylglycerol (1-(9Z,12Z,15Z)-octadecatrienoyl,2-(7Z,10Z,13Z)-hexadecatrienoyl, 18:3(9Z,12Z,15Z)/16:3(7Z,10Z,13Z)) + Oxidized ferredoxin + 4 NADPH + O2 → Digalactosyldiacylglycerol (1-(9Z,12Z,15Z)-octadecatrienoyl,2-(4Z,7Z,10Z,13Z)-hexadecatetraenoyl, 18:3(9Z,12Z,15Z)/16:4(4Z,7Z,10Z,13Z)) + Reduced ferredoxin + 2 H2O + 4 NADP+ | chloroplast | - | (CRv4_Au5.s1.g1737.t1 and CRv4_Au5.s16.g6229.t1) or (CRv4_Au5.s1.g1737.t1 and CRv4_Au5.s17.g7064.t1) or (CRv4_Au5.s1.g1737.t1 and CRv4_Au5.s3.g10824.t1) or (CRv4_Au5.s1.g1737.t1 and CRv4_Au5.s6.g13523.t1) or (CRv4_Au5.s1.g1737.t1 and CRv4_Au5.s7.g14133.t1) | -
omega-6 desaturase (18:2(9Z,12Z)/16:2(7Z,10Z)) (DGDG) | Digalactosyldiacylglycerol (1-(9Z)-octadecenoyl,2-(7Z,10Z)-hexadecadienoyl, 18:1(9Z)/16:2(7Z,10Z)) + Oxidized ferredoxin + 4 NADPH + O2 → Digalactosyldiacylglycerol (1-(9Z,12Z)-octadecadienoyl,2-(7Z,10Z)-hexadecadienoyl, 18:2(9Z,12Z)/16:2(7Z,10Z)) + Reduced ferredoxin + 2 H2O + 4 NADP+ | chloroplast | - | (CRv4_Au5.s13.g4871.t1 and CRv4_Au5.s16.g6229.t1) or (CRv4_Au5.s13.g4871.t1 and CRv4_Au5.s17.g7064.t1) or (CRv4_Au5.s13.g4871.t1 and CRv4_Au5.s3.g10824.t1) or (CRv4_Au5.s13.g4871.t1 and CRv4_Au5.s6.g13523.t1) or (CRv4_Au5.s13.g4871.t1 and CRv4_Au5.s7.g14133.t1) | -
digalatcosyldiacylglycerol 16-carbon delta4-desaturase (18:2(9Z,12Z)/16:3(4Z,7Z,10Z)) | Digalactosyldiacylglycerol (1-(9Z,12Z)-octadecadienoyl,2-(7Z,10Z)-hexadecadienoyl, 18:2(9Z,12Z)/16:2(7Z,10Z)) + Oxidized ferredoxin + 4 NADPH + O2 → Digalactosyldiacylglycerol (1-(9Z,12Z)-octadecadienoyl,2-(4Z,7Z,10Z)-hexadecatrienoyl, 18:2(9Z,12Z)/16:3(4Z,7Z,10Z)) + Reduced ferredoxin + 2 H2O + 4 NADP+ | chloroplast | - | CRv4_Au5.s16.g6229.t1 or CRv4_Au5.s17.g7064.t1 or CRv4_Au5.s3.g10824.t1 or CRv4_Au5.s6.g13523.t1 or CRv4_Au5.s7.g14133.t1 | -
digalactosyl-diacylglycerol galactohydrolase (18:2(9Z,12Z)/16:2(7Z,10)) | Digalactosyldiacylglycerol (1-(9Z,12Z)-octadecadienoyl,2-(7Z,10Z)-hexadecadienoyl, 18:2(9Z,12Z)/16:2(7Z,10Z)) + H2O → D-Galactose + Monogalactosyldiacylglycerol (1-(9Z,12Z)-octadecadienoyl,2-(7Z,10Z)-hexadecadienoyl, 18:2(9Z,12Z)/16:2(7Z,10Z)) | chloroplast | - | CRv4_Au5.s1.g1496.t1 | -
omega-3 desaturase (18:2(9Z,12Z)/16:3(7Z,10Z,13Z)) (DGDG) | Digalactosyldiacylglycerol (1-(9Z,12Z)-octadecadienoyl,2-(7Z,10Z)-hexadecadienoyl, 18:2(9Z,12Z)/16:2(7Z,10Z)) + Oxidized ferredoxin + 4 NADPH + O2 → Digalactosyldiacylglycerol (1-(9Z,12Z)-octadecadienoyl,2-(7Z,10Z,13Z)-hexadecatrienoyl, 18:2(9Z,12Z)/16:3(7Z,10Z,13Z)) + Reduced ferredoxin + 2 H2O + 4 NADP+ | chloroplast | - | (CRv4_Au5.s1.g1737.t1 and CRv4_Au5.s16.g6229.t1) or (CRv4_Au5.s1.g1737.t1 and CRv4_Au5.s17.g7064.t1) or (CRv4_Au5.s1.g1737.t1 and CRv4_Au5.s3.g10824.t1) or (CRv4_Au5.s1.g1737.t1 and CRv4_Au5.s6.g13523.t1) or (CRv4_Au5.s1.g1737.t1 and CRv4_Au5.s7.g14133.t1) | -
omega-3 desaturase (18:3(9Z,12Z,15Z)/16:2(7Z,10Z)) (DGDG) | Digalactosyldiacylglycerol (1-(9Z,12Z)-octadecadienoyl,2-(7Z,10Z)-hexadecadienoyl, 18:2(9Z,12Z)/16:2(7Z,10Z)) + Oxidized ferredoxin + 4 NADPH + O2 → Digalactosyldiacylglycerol (1-(9Z,12Z,15Z)-octadecatrienoyl,2-(7Z,10Z)-hexadecadienoyl, 18:3(9Z,12Z,15Z)/16:2(7Z,10Z)) + Reduced ferredoxin + 2 H2O + 4 NADP+ | chloroplast | - | (CRv4_Au5.s1.g1737.t1 and CRv4_Au5.s16.g6229.t1) or (CRv4_Au5.s1.g1737.t1 and CRv4_Au5.s17.g7064.t1) or (CRv4_Au5.s1.g1737.t1 and CRv4_Au5.s3.g10824.t1) or (CRv4_Au5.s1.g1737.t1 and CRv4_Au5.s6.g13523.t1) or (CRv4_Au5.s1.g1737.t1 and CRv4_Au5.s7.g14133.t1) | -
digalatcosyldiacylglycerol 16-carbon delta4-desaturase (18:3(9Z,12Z,15Z)/16:3(4Z,7Z,10Z)) | Digalactosyldiacylglycerol (1-(9Z,12Z,15Z)-octadecatrienoyl,2-(7Z,10Z)-hexadecadienoyl, 18:3(9Z,12Z,15Z)/16:2(7Z,10Z)) + Oxidized ferredoxin + 4 NADPH + O2 → Digalactosyldiacylglycerol (1-(9Z,12Z,15Z)-octadecatrienoyl,2-(4Z,7Z,10Z)-hexadecatrienoyl, 18:3(9Z,12Z,15Z)/16:3(4Z,7Z,10Z)) + Reduced ferredoxin + 2 H2O + 4 NADP+ | chloroplast | - | CRv4_Au5.s16.g6229.t1 or CRv4_Au5.s17.g7064.t1 or CRv4_Au5.s3.g10824.t1 or CRv4_Au5.s6.g13523.t1 or CRv4_Au5.s7.g14133.t1 | -
digalactosyl-diacylglycerol galactohydrolase (18:3(9Z,12Z,15Z)/16:2(7Z,10)) | Digalactosyldiacylglycerol (1-(9Z,12Z,15Z)-octadecatrienoyl,2-(7Z,10Z)-hexadecadienoyl, 18:3(9Z,12Z,15Z)/16:2(7Z,10Z)) + H2O → D-Galactose + Monogalactosyldiacylglycerol (1-(9Z,12Z,15Z)-octadecatrienoyl,2-(7Z,10Z)-hexadecadienoyl, 18:3(9Z,12Z,15Z)/16:2(7Z,10Z)) | chloroplast | - | CRv4_Au5.s1.g1496.t1 | -
omega-3 desaturase (18:3(9Z,12Z,15Z)/16:3(7Z,10Z,13Z)) (DGDG) | Digalactosyldiacylglycerol (1-(9Z,12Z,15Z)-octadecatrienoyl,2-(7Z,10Z)-hexadecadienoyl, 18:3(9Z,12Z,15Z)/16:2(7Z,10Z)) + Oxidized ferredoxin + 4 NADPH + O2 → Digalactosyldiacylglycerol (1-(9Z,12Z,15Z)-octadecatrienoyl,2-(7Z,10Z,13Z)-hexadecatrienoyl, 18:3(9Z,12Z,15Z)/16:3(7Z,10Z,13Z)) + Reduced ferredoxin + 2 H2O + 4 NADP+ | chloroplast | - | (CRv4_Au5.s1.g1737.t1 and CRv4_Au5.s16.g6229.t1) or (CRv4_Au5.s1.g1737.t1 and CRv4_Au5.s17.g7064.t1) or (CRv4_Au5.s1.g1737.t1 and CRv4_Au5.s3.g10824.t1) or (CRv4_Au5.s1.g1737.t1 and CRv4_Au5.s6.g13523.t1) or (CRv4_Au5.s1.g1737.t1 and CRv4_Au5.s7.g14133.t1) | -
omega-6 desaturase (18:2(9Z,12Z)/16:1(7Z)) (DGDG) | Digalactosyldiacylglycerol (1-(9Z)-octadecenoyl,2-(7Z)-hexadecenoyl, 18:1(9Z)/16:1(7Z)) + Oxidized ferredoxin + 4 NADPH + O2 → Digalactosyldiacylglycerol (1-(9Z,12Z)-octadecadienoyl,2-(7Z)-hexadecenoyl, 18:2(9Z,12Z)/16:1(7Z)) + Reduced ferredoxin + 2 H2O + 4 NADP+ | chloroplast | - | (CRv4_Au5.s13.g4871.t1 and CRv4_Au5.s16.g6229.t1) or (CRv4_Au5.s13.g4871.t1 and CRv4_Au5.s17.g7064.t1) or (CRv4_Au5.s13.g4871.t1 and CRv4_Au5.s3.g10824.t1) or (CRv4_Au5.s13.g4871.t1 and CRv4_Au5.s6.g13523.t1) or (CRv4_Au5.s13.g4871.t1 and CRv4_Au5.s7.g14133.t1) | -
digalactosyl-diacylglycerol galactohydrolase (18:2(9Z,12Z)/16:1(7Z)) | Digalactosyldiacylglycerol (1-(9Z,12Z)-octadecadienoyl,2-(7Z)-hexadecenoyl, 18:2(9Z,12Z)/16:1(7Z)) + H2O → D-Galactose + Monogalactosyldiacylglycerol (1-(9Z,12Z)-octadecadienoyl,2-(7Z)-hexadecenoyl, 18:2(9Z,12Z)/16:1(7Z)) | chloroplast | - | CRv4_Au5.s1.g1496.t1 | -
omega-6 desaturase (18:2(9Z,12Z)/16:2(7Z,10Z)) (DGDG) | Digalactosyldiacylglycerol (1-(9Z,12Z)-octadecadienoyl,2-(7Z)-hexadecenoyl, 18:2(9Z,12Z)/16:1(7Z)) + Oxidized ferredoxin + 4 NADPH + O2 → Digalactosyldiacylglycerol (1-(9Z,12Z)-octadecadienoyl,2-(7Z,10Z)-hexadecadienoyl, 18:2(9Z,12Z)/16:2(7Z,10Z)) + Reduced ferredoxin + 2 H2O + 4 NADP+ | chloroplast | - | (CRv4_Au5.s13.g4871.t1 and CRv4_Au5.s16.g6229.t1) or (CRv4_Au5.s13.g4871.t1 and CRv4_Au5.s17.g7064.t1) or (CRv4_Au5.s13.g4871.t1 and CRv4_Au5.s3.g10824.t1) or (CRv4_Au5.s13.g4871.t1 and CRv4_Au5.s6.g13523.t1) or (CRv4_Au5.s13.g4871.t1 and CRv4_Au5.s7.g14133.t1) | -

Subsystem: Glycerolipid metabolism